Generated by homology with MetaCyc database (JunGeng/Microbiota-D3): 1,3-propanediol biosynthesis (engineered)
Organism: an organism or community that the file does not name
5 reactions and 7 genes.

- glycerol → 3-hydroxypropionaldehyde + H2O in the system. glycerol dehydratase (EC 4.2.1.30), encoded by WP_009244836.1.
- ATP + D-Glucose → ADP + D-glucose-6-phosphate + H+ in the system. glucokinase;alpha-D-glucopyranose 6-kinase;ATP:D-glucose 6-phosphotransferase;hexokinase (EC 2.7.1.1, 2.7.1.2), encoded by WP_004843625.1 or WP_024854381.1.
- D-glucose-6-phosphate ⇌ beta-D-fructofuranose 6-phosphate in the system. phosphohexose isomerase;phosphoglucose isomerase;glucose-6-phosphate isomerase;Glucose-6-phosphate isomerase;glucose 6-phosphate isomerase (EC 5.3.1.9), encoded by WP_024853777.1.
- ATP + beta-D-fructofuranose 6-phosphate → ADP + beta-D-fructose 1,6-bisphosphate + H+ in the system. 6-phosphofructokinase;6-phosphofructose kinase (EC 2.7.1.11), encoded by WP_024853855.1 or WP_101870754.1.
- beta-D-fructose 1,6-bisphosphate ⇌ glycerone phosphate + D-glyceraldehyde 3-phosphate in the system. fructose-bisphosphate aldolase;fructose-1,6-bisphosphate aldolase;D-fructose-1,6-bisphosphate D-glyceraldehyde-3-phosphate-lyase (glycerone-phosphate-forming);fructose bisphosphate aldolase;D-fructose 1,6-bisphosphate aldolase (EC 4.1.2.13), encoded by WP_009245138.1.

Genes: WP_009244836.1, WP_004843625.1, WP_024854381.1, WP_009245138.1, WP_024853855.1, WP_101870754.1, WP_024853777.1